One subsystem of 1290428.3 (emmamglass/Bacterial_Pathogens_GENRE_Database), a genome-scale metabolic model of Rickettsia prowazekii str. Breinl: 3 reactions.
The model file names no subsystems; reactions are grouped by the subsystem or pathway that their identifiers have in BiGG, VMH, KEGG or MetaCyc, so a group may be only a fragment of its pathway.

- 24-Methylenecholesterol + NADPH + H+ <-> Campesterol + NADP in the cytosol. rxn07324 (EC 1.3.1.72), no gene assigned.
- 24-Methylenecholesterol -> 5-Dehydroepisterol + 2 H+ in the cytosol. rxn07323 (EC 1.3.1.21), no gene assigned.
- NADP + Episterol <-> NADPH + H+ + 5-Dehydroepisterol in the cytosol. 5alpha-cholest-7-en-3beta-ol, NAD(P)H:oxygen 5-oxidoreductase (EC 1.14.21.6), no gene assigned.

Subsystem: Steroid biosynthesis